Glycolysis / Gluconeogenesis in an organism or community that the file does not name
Subsystem of NT5045 (franciscozorrilla/melanie_screen_GEMs), a genome-scale metabolic model of an organism or community that the file does not name. It holds 17 reactions and 24 genes.
The model file names no subsystems; reactions are grouped by the subsystem or pathway that their identifiers have in BiGG, VMH, KEGG or MetaCyc, so a group may be only a fragment of its pathway.

reaction | equation | compartment | EC | gene rule | PMID
ENO: Enolase | D-Glycerate 2-phosphate <=> H2O + Phosphoenolpyruvate | cytosol | 4.2.1.11 | NZ_NNSR01000046_1_33 | -
PYK: Pyruvate kinase | ADP + H+ + Phosphoenolpyruvate => ATP + Pyruvate | cytosol | 2.7.1.40 | NZ_NNSR01000069_1_44 or NZ_NNSR01000073_1_107 | -
LDH_L: L-lactate dehydrogenase | L-Lactate + NAD+ <=> H+ + NADH + Pyruvate | cytosol | 1.1.1.27 | NZ_NNSR01000024_1_5 | -
HEX1: Hexokinase (D-glucose:ATP) | ATP + D-Glucose => ADP + D-Glucose 6-phosphate + H+ | cytosol | 2.7.1.2 | NZ_NNSR01000016_1_68 | -
PGI: Glucose-6-phosphate isomerase | D-Glucose 6-phosphate <=> D-Fructose 6-phosphate | cytosol | 5.3.1.9 | NZ_NNSR01000025_1_14 | -
PFK: Phosphofructokinase | ATP + D-Fructose 6-phosphate => ADP + D-Fructose 1,6-bisphosphate + H+ | cytosol | 2.7.1.11 | NZ_NNSR01000026_1_26 or NZ_NNSR01000073_1_68 | -
FBA: Fructose-bisphosphate aldolase | D-Fructose 1,6-bisphosphate <=> Dihydroxyacetone phosphate + Glyceraldehyde 3-phosphate | cytosol | 4.1.2.13 | NZ_NNSR01000049_1_10 | -
TPI: Triose-phosphate isomerase | Dihydroxyacetone phosphate <=> Glyceraldehyde 3-phosphate | cytosol | 5.3.1.1 | NZ_NNSR01000013_1_72 | -
GAPD: Glyceraldehyde-3-phosphate dehydrogenase | Glyceraldehyde 3-phosphate + NAD+ + Phosphate <=> 3-Phospho-D-glyceroyl phosphate + H+ + NADH | cytosol | 1.2.1.59 | NZ_NNSR01000069_1_110 | -
PGK: Phosphoglycerate kinase | 3-Phospho-D-glycerate + ATP <=> 3-Phospho-D-glyceroyl phosphate + ADP | cytosol | 2.7.2.3 | NZ_NNSR01000013_1_73 | -
FBP: Fructose-bisphosphatase | D-Fructose 1,6-bisphosphate + H2O => D-Fructose 6-phosphate + Phosphate | cytosol | 3.1.3.11 | NZ_NNSR01000039_1_46 | -
PGM: Phosphoglycerate mutase | D-Glycerate 2-phosphate <=> 3-Phospho-D-glycerate | cytosol | 5.4.2.12 | NZ_NNSR01000013_1_71 or NZ_NNSR01000028_1_49 or NZ_NNSR01000046_1_64 or NZ_NNSR01000063_1_82 | -
GLBRAN2: 1,4-alpha-glucan branching enzyme (glycogen -> bglycogen) | Glycogen => Branching glycogen | cytosol | 2.4.1.18 | NZ_NNSR01000069_1_111 or NZ_NNSR01000073_1_196 | -
GLCP2: Glycogen phosphorylase | Branching glycogen + Phosphate => D-Glucose 1-phosphate | cytosol | 2.4.1.1 | NZ_NNSR01000073_1_26 | -
GLGC: Glucose-1-phosphate adenylyltransferase | ATP + D-Glucose 1-phosphate + H+ => ADPglucose + Diphosphate | cytosol | 2.7.7.27 | NZ_NNSR01000063_1_85 or NZ_NNSR01000069_1_112 or NZ_NNSR01000069_1_113 | -
GLCS1: Glycogen synthase (ADPGlc) | ADPglucose => ADP + Glycogen + H+ | cytosol | 2.4.1.21 | NZ_NNSR01000069_1_114 | -
GLCP: Glycogen phosphorylase | Glycogen + Phosphate => D-Glucose 1-phosphate | cytosol | - | NZ_NNSR01000073_1_196 or NZ_NNSR01000073_1_26 | -

Genes: NZ_NNSR01000046_1_33, NZ_NNSR01000049_1_10, NZ_NNSR01000039_1_46, NZ_NNSR01000069_1_110, NZ_NNSR01000069_1_111, NZ_NNSR01000073_1_196, NZ_NNSR01000073_1_26, NZ_NNSR01000069_1_114, NZ_NNSR01000063_1_85, NZ_NNSR01000069_1_112, NZ_NNSR01000069_1_113, NZ_NNSR01000016_1_68, NZ_NNSR01000024_1_5, NZ_NNSR01000026_1_26, NZ_NNSR01000073_1_68, NZ_NNSR01000025_1_14, NZ_NNSR01000013_1_73, NZ_NNSR01000013_1_71, NZ_NNSR01000028_1_49, NZ_NNSR01000046_1_64, NZ_NNSR01000063_1_82, NZ_NNSR01000069_1_44, NZ_NNSR01000073_1_107, NZ_NNSR01000013_1_72